Pathway: Riboflavin metabolism - Staphylococcus aureus subsp. aureus 6850 (MSSA)
KEGG pathway saue00740
Organism: Staphylococcus aureus subsp. aureus 6850 (MSSA) (Prokaryotes > Bacteria > Bacilli > Staphylococcus)
The steps and any description are KEGG's general ones. This genome's genes are matched to them by orthology.
Class: Metabolism > Metabolism of cofactors and vitamins

Riboflavin biosynthesis, plants and bacteria, GTP => riboflavin/FMN/FAD (module M00125, complete in this genome)
Step 1: GTP => 2,5-Diamino-6-(5-phospho-D-ribosylamino)pyrimidin-4(3H)-one. GTP + 4 H2O <=> Formate + 2,5-Diamino-6-(5-phospho-D-ribosylamino)pyrimidin-4(3H)-one + 2 Orthophosphate (R00425, EC 3.5.4.25). Catalysed by 3,4-dihydroxy 2-butanone 4-phosphate synthase / GTP cyclohydrolase II: ribBA (RSAU_001623).
Step 2: 2,5-Diamino-6-(5-phospho-D-ribosylamino)pyrimidin-4(3H)-one => 5-Amino-6-(5'-phosphoribosylamino)uracil. 2,5-Diamino-6-(5-phospho-D-ribosylamino)pyrimidin-4(3H)-one + H2O <=> 5-Amino-6-(5'-phosphoribosylamino)uracil + Ammonia (R03459, EC 3.5.4.26). Catalysed by diaminohydroxyphosphoribosylaminopyrimidine deaminase / 5-amino-6-(5-phosphoribosylamino)uracil reductase: ribD (RSAU_001625).
Step 3: 5-Amino-6-(5'-phosphoribosylamino)uracil => 5-Amino-6-(5'-phospho-D-ribitylamino)uracil. 5-Amino-6-(5'-phospho-D-ribitylamino)uracil + NADP+ <=> 5-Amino-6-(5'-phosphoribosylamino)uracil + NADPH + H+ (R03458, EC 1.1.1.193). Catalysed by diaminohydroxyphosphoribosylaminopyrimidine deaminase / 5-amino-6-(5-phosphoribosylamino)uracil reductase: ribD.
Step 4: 5-Amino-6-(5'-phospho-D-ribitylamino)uracil => 5-Amino-6-(1-D-ribitylamino)uracil. 5-Amino-6-(5'-phospho-D-ribitylamino)uracil + H2O <=> 5-Amino-6-(1-D-ribitylamino)uracil + Orthophosphate (R07280, EC 3.1.3.104). Catalysed by 5-amino-6-(5-phospho-D-ribitylamino)uracil phosphatase: RSAU_000848.
Step 5: New starting compound: D-Ribulose 5-phosphate => L-3,4-Dihydroxybutan-2-one 4-phosphate. D-Ribulose 5-phosphate <=> L-3,4-Dihydroxybutan-2-one 4-phosphate + Formate (R07281, EC 4.1.99.12). Catalysed by 3,4-dihydroxy 2-butanone 4-phosphate synthase / GTP cyclohydrolase II: ribBA.
Step 6: 5-Amino-6-(1-D-ribitylamino)uracil + L-3,4-Dihydroxybutan-2-one 4-phosphate => 6,7-Dimethyl-8-(D-ribityl)lumazine. 5-Amino-6-(1-D-ribitylamino)uracil + L-3,4-Dihydroxybutan-2-one 4-phosphate <=> 6,7-Dimethyl-8-(D-ribityl)lumazine + 2 H2O + Orthophosphate (R04457, EC 2.5.1.78). Catalysed by 6,7-dimethyl-8-ribityllumazine synthase: ribH (RSAU_001622).
Step 7: 6,7-Dimethyl-8-(D-ribityl)lumazine => Riboflavin. 2 6,7-Dimethyl-8-(D-ribityl)lumazine <=> Riboflavin + 5-Amino-6-(1-D-ribitylamino)uracil (R00066, EC 2.5.1.9). Catalysed by riboflavin synthase: ribE (RSAU_001624).
Step 8: Riboflavin => FMN. ATP + Riboflavin <=> ADP + FMN (R00549, EC 2.7.1.26). Catalysed by riboflavin kinase / FMN adenylyltransferase: ribCF (RSAU_001155).
Step 9: FMN => FAD. ATP + FMN <=> Diphosphate + FAD (R00161, EC 2.7.7.2). Catalysed by riboflavin kinase / FMN adenylyltransferase: ribCF.

Further reactions
* FMN => Reduced FMN. Reduced FMN + NADP+ <=> FMN + NADPH + H+ (R05706, EC 1.5.1.38). Catalysed by FMN reductase: RSAU_000285; FMN reductase (NADPH): RSAU_000325.
* Dimethylallyl diphosphate => Dimethylallyl phosphate. Dimethylallyl diphosphate + H2O <=> Dimethylallyl phosphate + Orthophosphate (R12896, EC 3.6.1.-). Catalysed by ADP-ribose diphosphatase: RSAU_001367.
* Prenol => Dimethylallyl phosphate. Prenol + ATP <=> Dimethylallyl phosphate + ADP (R12897, EC 2.7.1.-). Catalysed by hydroxyethylthiazole kinase: thiM (RSAU_001931).

Modules complete in this genome
* Riboflavin biosynthesis, plants and bacteria, GTP => riboflavin/FMN/FAD (M00125)
